One subsystem of Path2Models BMID000000141140, a genome-scale metabolic model of Burkholderia rhizoxinica (strain DSM 19002 / CIP 109453 / HKI 454): 11 reactions and 20 genes.
The model assigns no subsystems; reactions are grouped by the KEGG pathway of their KEGG reaction, so a group may be only a fragment of its pathway. Arrows are two-way because the pipeline did not curate directions.

- NH4(+) + trans-urocanate <-> L-histidine zwitterion in the intracellular. L-histidine ammonia-lyase (urocanate-forming) (EC 4.3.1.3), encoded by RBRH_02789 or MetaCyc_GJIB_3570_MONOMER.
- H2O + L-histidinal + NAD(+) <-> 2 H(+) + NADH(2-) + L-histidine zwitterion in the intracellular. L-histidinal:NAD+ oxidoreductase (EC 1.1.1.23), encoded by RBRH_02293 or MetaCyc_GJIB_1136_MONOMER.
- H(+) + NADH(2-) + L-histidinal <-> L-histidinol(1+) + NAD(+) in the intracellular. L-Histidinol:NAD+ oxidoreductase (EC 1.1.1.23), encoded by RBRH_02293 or MetaCyc_GJIB_1136_MONOMER.
- L-histidinol(1+) + phosphate <-> L-histidinol phosphate(1-) + H2O in the intracellular. L-Histidinol-phosphate phosphohydrolase (EC 3.1.3.15), encoded by MetaCyc_GJIB_1138_MONOMER.
- 3-(imidazol-4-yl)-2-oxopropyl phosphate(2-) + L-glutamate <-> L-histidinol phosphate(1-) + 2-oxoglutarate in the intracellular. 5-Amino-2-oxopentanoate:2-oxoglutarate aminotransferase (EC 2.6.1.9), encoded by RBRH_02292 or MetaCyc_GJIB_1137_MONOMER.
- ATP + 5-phosphoribosyl diphosphate <-> diphosphate(3-) + 1-(5-phospho-D-ribosyl)-ATP in the intracellular. 1-(5-phospho-D-ribosyl)-ATP:diphosphate phospho-alpha-D-ribosyl-transferase (EC 2.4.2.17), encoded by RBRH_02294 or RBRH_03722 or MetaCyc_GJIB_1135_MONOMER.
- H(+) + diphosphate(3-) + 1-(5-phosphoribosyl)-5'-AMP <-> 1-(5-phospho-D-ribosyl)-ATP + H2O in the intracellular. Phosphoribosyl-ATP pyrophosphohydrolase (EC 3.6.1.31), encoded by RBRH_02285 or MetaCyc_GJIB_1144_MONOMER.
- 3-(imidazol-4-yl)-2-oxopropyl phosphate(2-) + H2O <-> D-erythro-1-(imidazol-4-yl)glycerol 3-phosphate(2-) in the intracellular. D-erythro-1-(Imidazol-4-yl)glycerol 3-phosphate hydro-lyase (EC 4.2.1.19), encoded by RBRH_02291 or MetaCyc_GJIB_1138_MONOMER.
- H(+) + D-erythro-1-(imidazol-4-yl)glycerol 3-phosphate(2-) + 5-amino-1-(5-phospho-D-ribosyl)imidazole-4-carboxamide(2-) + L-glutamate <-> 5-[(5-phospho-1-deoxy-D-ribulos-1-ylimino)methylamino]-1-(5-phospho-D-ribosyl)imidazole-4-carboxamide + L-glutamine zwitterion in the intracellular. R04558 (EC 2.4.2.-, 4.1.3.-), encoded by RBRH_02287 or RBRH_02289 or MetaCyc_GJIB_1142_MONOMER.
- 1-(5-phospho-D-ribosyl)-5-[(5-phospho-D-ribosylamino)methylideneamino]imidazole-4-carboxamide(4-) <-> 5-[(5-phospho-1-deoxy-D-ribulos-1-ylimino)methylamino]-1-(5-phospho-D-ribosyl)imidazole-4-carboxamide in the intracellular. N-(5'-Phospho-D-ribosylformimino)-5-amino-1- (5''-phospho-D-ribosyl)-4-imidazolecarboxamide ketol-isomerase (EC 5.3.1.16), encoded by RBRH_02288 or MetaCyc_GJIB_1141_MONOMER.
- 1-(5-phospho-D-ribosyl)-5-[(5-phospho-D-ribosylamino)methylideneamino]imidazole-4-carboxamide(4-) <-> 1-(5-phosphoribosyl)-5'-AMP + H2O in the intracellular. 1-(5-phospho-D-ribosyl)-AMP 1,6-hydrolase (EC 3.5.4.19), encoded by RBRH_02286 or MetaCyc_GJIB_1143_MONOMER.

Subsystem: Histidine metabolism